EMBL GEMs Mucispirillum schaedleri ASF457: Membrane Lipid Metabolism
Organism: Mucispirillum schaedleri ASF457
28 reactions and 9 genes.
The model file names no subsystems; reactions are grouped by the subsystem or pathway that their identifiers have in BiGG, VMH, KEGG or MetaCyc, so a group may be only a fragment of its pathway.

- 2 Acetyl-CoA ⇌ Acetoacetyl-CoA + CoA in the cytosol. Acetyl-CoA C-acetyltransferase (EC 2.3.1.9), encoded by WP_023275427.1.
- Acetyl-CoA + Butanoyl-CoA ⇌ 3-Oxohexanoyl-CoA + CoA in the cytosol. Acetyl-CoA C-acyltransferase (butanoyl-CoA) (r) (EC 2.3.1.9), encoded by WP_023275427.1.
- 3-Oxohexanoyl-CoA + H+ + NADH ⇌ (S)-3-Hydroxyhexanoyl-CoA + NAD+ in the cytosol. 3-hydroxyacyl-CoA dehydrogenase (3-oxohexanoyl-CoA) (EC 1.1.1.35), no gene assigned.
- (S)-3-Hydroxyhexanoyl-CoA + NAD+ → 3-Oxohexanoyl-CoA + H+ + NADH in the cytosol. 3-hydroxyacyl-CoA dehydrogenase (3-oxohexanoyl-CoA) (EC 1.1.1.35), encoded by WP_023275074.1.
- Acetyl-CoA + ATP + Bicarbonate → ADP + H+ + Malonyl-CoA + Phosphate in the cytosol. Acetyl-CoA carboxylase (EC 6.4.1.2), encoded by WP_023276793.1 and WP_023276795.1.
- Acyl carrier protein + Malonyl-CoA ⇌ CoA + Malonyl-[acyl-carrier protein] in the cytosol. Malonyl-CoA-ACP transacylase (EC 2.3.1.86), encoded by WP_023275159.1 or (WP_023275157.1 and WP_023275159.1).
- Acetyl-ACP + H+ + Malonyl-[acyl-carrier protein] → Acyl carrier protein + Acetoacetyl-ACP + CO2 in the cytosol. Beta-ketoacyl-ACP synthase (EC 2.3.1.86), encoded by WP_023275156.1 or WP_081700804.1.
- Acyl carrier protein + Acetyl-CoA ⇌ Acetyl-ACP + CoA in the cytosol. Acetyl-CoA ACP transacylase (EC 2.3.1.86), encoded by WP_023275156.1 or WP_081700804.1.
- Acetyl-CoA + H+ + Malonyl-[acyl-carrier protein] → Acetoacetyl-ACP + CO2 + CoA in the cytosol. Beta-ketoacyl-ACP synthase (2) (EC 2.3.1.180), encoded by WP_023275156.1 or WP_081700804.1.
- Dodecanoyl-ACP (n-C12:0ACP) + 2 H+ + Malonyl-[acyl-carrier protein] + NADPH → (R)-3-Hydroxytetradecanoyl-[acyl-carrier protein] + Acyl carrier protein + CO2 + NADP+ in the cytosol. 3-hydroxy-myristoyl-ACP synthesis, encoded by WP_023275156.1 and WP_040636652.1.
- H+ + Malonyl-[acyl-carrier protein] → Acetyl-ACP + CO2 in the cytosol. Malonyl-ACP decarboxylase (EC 4.1.1.87), encoded by WP_023275156.1 or WP_081700804.1.
- FAD + Palmitoyl-CoA (n-C16:0CoA) ⇌ FADH2 + Trans-Hexadec-2-enoyl-CoA in the cytosol. Acyl-CoA dehydrogenase (hexadecanoyl-CoA) (EC 1.3.99.3), no gene assigned.
- Hexadecenoyl-CoA (n-C16:1CoA) ⇌ Trans-Hexadec-2-enoyl-CoA in the cytosol. 3-cis-2-trans-enoyl-CoA isomerase (EC 5.3.3.8), encoded by WP_023275074.1.
- FAD + Stearoyl-CoA (n-C18:0CoA) ⇌ FADH2 + Trans-Octadec-2-enoyl-CoA in the cytosol. Acyl-CoA dehydrogenase (octadecanoyl-CoA), no gene assigned.
- Octadecenoyl-CoA (n-C18:1CoA) ⇌ Trans-Octadec-2-enoyl-CoA in the cytosol. 3-cis-2-trans-enoyl-CoA isomerase (EC 5.3.3.8), encoded by WP_023275074.1.
- Tetradecenoyl-CoA (n-C14:1CoA) ⇌ Trans-Tetradec-2-enoyl-CoA in the cytosol. 3-cis-2-trans-enoyl-CoA isomerase (EC 5.3.3.8), encoded by WP_023275074.1.
- (S)-3-Hydroxytetradecanoyl-CoA ⇌ H2O + Trans-Tetradec-2-enoyl-CoA in the cytosol. 3-hydroxyacyl-CoA dehydratase (3-hydroxytetradecanoyl-CoA) (EC 4.2.1.74), no gene assigned.
- (S)-3-Hydroxytetradecanoyl-CoA + NAD+ → 3-Oxotetradecanoyl-CoA + H+ + NADH in the cytosol. 3-hydroxyacyl-CoA dehydrogenase (3-oxotetradecanoyl-CoA) (EC 1.1.1.35), encoded by WP_023275074.1.
- 3-Oxooctanoyl-CoA + H+ + NADH ⇌ (S)-3-Hydroxyoctanoyl-CoA + NAD+ in the cytosol. 3-hydroxyacyl-CoA dehydrogenase (3-oxooctanoyl-CoA) (EC 1.1.1.35), no gene assigned.
- (S)-3-Hydroxyoctanoyl-CoA + NAD+ → 3-Oxooctanoyl-CoA + H+ + NADH in the cytosol. 3-hydroxyacyl-CoA dehydrogenase (3-oxooctanoyl-CoA) (EC 1.1.1.35), encoded by WP_023275074.1.
- 3-Oxodecanoyl-CoA + H+ + NADH ⇌ (S)-3-Hydroxydecanoyl-CoA + NAD+ in the cytosol. 3-hydroxyacyl-CoA dehydrogenase (3-oxodecanoyl-CoA) (EC 1.1.1.35), no gene assigned.
- (S)-3-Hydroxydecanoyl-CoA + NAD+ → 3-Oxodecanoyl-CoA + H+ + NADH in the cytosol. 3-hydroxyacyl-CoA dehydrogenase (3-oxodecanoyl-CoA) (EC 1.1.1.35), encoded by WP_023275074.1.
- 3-Oxododecanoyl-CoA + H+ + NADH ⇌ (S)-3-Hydroxydodecanoyl-CoA + NAD+ in the cytosol. 3-hydroxyacyl-CoA dehydrogenase (3-oxododecanoyl-CoA) (EC 1.1.1.35), no gene assigned.
- (S)-3-Hydroxydodecanoyl-CoA + NAD+ → 3-Oxododecanoyl-CoA + H+ + NADH in the cytosol. 3-hydroxyacyl-CoA dehydrogenase (3-oxododecanoyl-CoA) (EC 1.1.1.35), encoded by WP_023275074.1.
- 3-Oxohexadecanoyl-CoA + H+ + NADH ⇌ (S)-3-Hydroxyhexadecanoyl-CoA + NAD+ in the cytosol. 3-hydroxyacyl-CoA dehydrogenase (3-oxohexadecanoyl-CoA) (EC 1.1.1.35), no gene assigned.
- (S)-3-Hydroxyhexadecanoyl-CoA + NAD+ → 3-Oxohexadecanoyl-CoA + H+ + NADH in the cytosol. 3-hydroxyacyl-CoA dehydrogenase (3-oxohexadecanoyl-CoA) (EC 1.1.1.35), encoded by WP_023275074.1.
- 3-Oxooctadecanoyl-CoA + H+ + NADH ⇌ (S)-3-Hydroxyoctadecanoyl-CoA + NAD+ in the cytosol. 3-hydroxyacyl-CoA dehydrogenase (3-oxooctadecanoyl-CoA), peroxisomal (EC 1.1.1.35), no gene assigned.
- (S)-3-Hydroxyoctadecanoyl-CoA + NAD+ → 3-Oxooctadecanoyl-CoA + H+ + NADH in the cytosol. 3-hydroxyacyl-CoA dehydrogenase (3-oxooctadecanoyl-CoA) (EC 1.1.1.35), encoded by WP_023275074.1.

Genes: WP_023275427.1, WP_023276793.1, WP_023276795.1, WP_023275156.1, WP_081700804.1, WP_023275074.1, WP_040636652.1, WP_023275159.1, WP_023275157.1